Pathway: Glycine, serine and threonine metabolism - Serratia sp. UGAL515B_01
KEGG pathway seru00260
Organism: Serratia sp. UGAL515B_01 (Prokaryotes > Bacteria > Enterobacteria > Serratia)
Genes are placed on KEGG's reference pathway by orthology. The organism may not use every step.
Only part of this genome's gene assignments is listed here.
Class: Metabolism > Amino acid metabolism

Serine is derived from 3-phospho-D-glycerate, an intermediate of glycolysis, and glycine is derived from serine. Threonine is an essential amino acid, which animals cannot synthesize. In bacteria and plants, threonine is derived from aspartate.

Threonine biosynthesis, aspartate => homoserine => threonine (module M00018, complete in this genome)
Step 1: L-Aspartate => 4-Phospho-L-aspartate. ATP + L-Aspartate <=> ADP + 4-Phospho-L-aspartate (R00480, EC 2.7.2.4). Catalysed by aspartate kinase: lysC (OK023_15795); bifunctional aspartokinase / homoserine dehydrogenase 1: thrA (OK023_02605).
Step 2: 4-Phospho-L-aspartate => L-Aspartate 4-semialdehyde. L-Aspartate 4-semialdehyde + Orthophosphate + NADP+ <=> 4-Phospho-L-aspartate + NADPH + H+ (R02291, EC 1.2.1.11). Catalysed by aspartate-semialdehyde dehydrogenase: asd (OK023_16585).
Step 3: L-Aspartate 4-semialdehyde <=> L-Homoserine. L-Homoserine + NAD+ <=> L-Aspartate 4-semialdehyde + NADH + H+ (R01773, EC 1.1.1.3). Catalysed by bifunctional aspartokinase / homoserine dehydrogenase 1: thrA. Alternatively: L-Homoserine + NADP+ <=> L-Aspartate 4-semialdehyde + NADPH + H+ (R01775, EC 1.1.1.3). Catalysed by bifunctional aspartokinase / homoserine dehydrogenase 1: thrA.
Step 4: L-Homoserine => O-Phospho-L-homoserine. ATP + L-Homoserine <=> ADP + O-Phospho-L-homoserine (R01771, EC 2.7.1.39). Catalysed by homoserine kinase: thrB (OK023_02610).
Step 5: O-Phospho-L-homoserine => L-Threonine. O-Phospho-L-homoserine + H2O <=> L-Threonine + Orthophosphate (R01466, EC 4.2.3.1). Catalysed by threonine synthase: thrC (OK023_02615).

Serine biosynthesis, glycerate-3P => serine (module M00020, partly present)
Step 1: 3-Phospho-D-glycerate <=> 3-Phosphonooxypyruvate. Reaction R01513.
Step 2: 3-Phosphonooxypyruvate <=> O-Phospho-L-serine. O-Phospho-L-serine + 2-Oxoglutarate <=> 3-Phosphonooxypyruvate + L-Glutamate (R04173, EC 2.6.1.52). Catalysed by phosphoserine aminotransferase: serC (OK023_05895).
Step 3: O-Phospho-L-serine => L-Serine. O-Phospho-L-serine + H2O <=> L-Serine + Orthophosphate (R00582, EC 3.1.3.3). Catalysed by phosphoserine phosphatase: serB (OK023_02525).

Glycine cleavage system (module M00621, partly present)
Step 1: Glycine + Lipoylprotein => [Protein]-S8-aminomethyldihydrolipoyllysine + CO2. Reaction R03425.
Step 2: [Protein]-S8-aminomethyldihydrolipoyllysine + Tetrahydrofolate <=> Dihydrolipoylprotein + 5,10-Methylenetetrahydrofolate + Ammonia (R04125, EC 2.1.2.10). Catalysed by glycine cleavage system T protein (aminomethyltransferase): gcvT (OK023_04495).
Step 3: Dihydrolipoylprotein => Lipoylprotein. Dihydrolipoylprotein + NAD+ <=> Lipoylprotein + NADH + H+ (R03815, EC 1.8.1.4). Catalysed by dihydrolipoyl dehydrogenase: lpdA (OK023_04100).
Step 4: From the substrate of step 2: Glycine + Tetrahydrofolate => Ammonia + 5,10-Methylenetetrahydrofolate. Glycine + Tetrahydrofolate + NAD+ <=> 5,10-Methylenetetrahydrofolate + Ammonia + CO2 + NADH + H+ (R01221, EC 1.4.1.27). Catalysed by dihydrolipoyl dehydrogenase: lpdA; glycine cleavage system T protein (aminomethyltransferase): gcvT.

Further reactions
* L-Threonine <=> Glycine. L-Threonine <=> Glycine + Acetaldehyde (R00751, EC 4.1.2.48). Catalysed by threonine aldolase: ltaE (OK023_05745).
* Glycine <=> L-2-Amino-3-oxobutanoic acid. Acetyl-CoA + Glycine <=> CoA + L-2-Amino-3-oxobutanoic acid (R00371, EC 2.3.1.29). Catalysed by glycine C-acetyltransferase: kbl (OK023_18050).
* Glycine <=> L-Allothreonine. L-Allothreonine <=> Glycine + Acetaldehyde (R06171, EC 4.1.2.48). Catalysed by threonine aldolase: ltaE.
* L-Allothreonine => L-2-Amino-3-oxobutanoic acid. L-Allothreonine + NADP+ <=> L-2-Amino-3-oxobutanoic acid + NADPH + H+ (R10851, EC 1.1.1.381). Catalysed by 3-hydroxy acid dehydrogenase / malonic semialdehyde reductase: ydfG (OK023_08285).
* L-Serine => Phosphatidylserine. CDP-diacylglycerol + L-Serine <=> CMP + Phosphatidylserine (R01800, EC 2.7.8.8). Catalysed by CDP-diacylglycerol---serine O-phosphatidyltransferase: pssA (OK023_11845).
* L-Serine => L-Tryptophan. L-Serine + Indoleglycerol phosphate <=> L-Tryptophan + D-Glyceraldehyde 3-phosphate + H2O (R02722, EC 4.2.1.20). Catalysed by tryptophan synthase alpha chain: trpA (OK023_08865).
* 2-Phospho-D-glycerate <=> 3-Phospho-D-glycerate (R01518, EC 5.4.2.11, 5.4.2.12). Catalysed by 2,3-bisphosphoglycerate-dependent phosphoglycerate mutase: gpmA (OK023_12315); 2,3-bisphosphoglycerate-independent phosphoglycerate mutase: gpmM (OK023_18030); 2,3-bisphosphoglycerate-dependent phosphoglycerate mutase: gpmB (OK023_02575).

Modules complete in this genome
* Threonine biosynthesis, aspartate => homoserine => threonine (M00018)
